One subsystem of 1839807.4 (emmamglass/ProbioticsAndWomensHealth), a genome-scale metabolic model of Rappaport israeli: 21 reactions and 30 genes.
The model file names no subsystems; reactions are grouped by the subsystem or pathway that their identifiers have in BiGG, VMH, KEGG or MetaCyc, so a group may be only a fragment of its pathway.
Gene identifiers with a prefix, such as nmo:Nmlp_3211, appear to be sequence matches in KEGG and can belong to other species.

reaction | equation | compartment | EC | gene rule | PMID
Ferroxidase, Iron Ii:Oxygen Oxidoreductase | 4 Fe2+ + O2 + 4 H+ <-> 4 fe3 + 2 H2O | cytosol | 1.16.3.1 | nmo:Nmlp_3211 or chj:NCTC10426_01567 or chj:NCTC10426_01566 | -
RXN-10642 | UroporphyrinogenI + 4 H+ -> CoproporphyrinogenI + 4 CO2 | cytosol | 4.1.1.37 | mthd:A3224_01095 or cyq:Q91_0062 or chj:NCTC10426_00793 | -
CobT | Nicotinate ribonucleotide + Dimethylbenzimidazole <-> Niacin + alpha-Ribazole 5'-phosphate + H+ | cytosol | 2.4.2.21 | bpsa:BBU_1201 or bpl:BURPS1106A_1037 | -
alpha-ribazole 5-phosphate phosphatase | H2O + alpha-Ribazole 5'-phosphate -> alpha-Ribazole + Phosphate | cytosol | 3.1.3.73 | kre:GWK63_00375 | -
Anaerobic Cobalt Chelatase | Co2+ + Sirohydrochlorin <-> Cobalt-precorrin 2 + 2 H+ | cytosol | 4.99.1.3 | kal:KALB_1452 | -
S-Adenosyl-L-Methionine:Cobalt-Precorrin-5B (C1)-Methyltransferase | Cobalt-precorrin 5B + S-Adenosyl-L-methionine <-> Cobalt-precorrin 6 + S-Adenosyl-homocysteine + H+ | cytosol | 2.1.1.195 | pth:PTH_0951 or fpa:FPR_29210 | -
Uroporphyrinogen Methyltransferase | 2 S-Adenosyl-L-methionine + UroporphyrinogenIII <-> Precorrin 2 + 2 S-Adenosyl-homocysteine + H+ | cytosol | 2.1.1.107 | phau:PH4a_08120 | -
Atp-Dependent Ferredoxin:Protochlorophyllide-A 7,8-Oxidoreductase | Protochlorophyllide + H2O + ATP + H+ <-> Chlorophyllide + ADP + Phosphate | cytosol | 1.18.-.-, 1.3.7.7 | cpc:Cpar_0221 | -
(S)-4-Amino-5-oxopentanoate 4,5-aminomutase | L-Glutamate1-semialdehyde <-> 5-Aminolevulinate | cytosol | 5.4.3.8 | chj:NCTC10426_01222 or mmai:sS8_0652 or snr:SNOUR_37845 | -
5-Aminolevulinate hydro-lyase(adding 5-aminolevulinate and | 2 5-Aminolevulinate -> 2 H2O + H+ + Porphobilinogen | cytosol | 4.2.1.24 | chj:NCTC10426_01963 | -
(4-[2-carboxyethyl]-3-[carboxymethyl]pyrrol-2-yl)methyltransferase (hydrolysing) | 4 Porphobilinogen + H2O -> 4 NH3 + Hydroxymethylbilane | cytosol | 2.5.1.61, 4.3.1.8 | chj:NCTC10426_01754 | -
Hydroxymethylbilane hydro-lyase(cyclizing) | Hydroxymethylbilane <-> H2O + UroporphyrinogenIII | cytosol | 4.2.1.75 | chj:NCTC10426_01755 | -
Uroporphyrinogen Iii Decarboxylase | UroporphyrinogenIII + 4 H+ -> CoproporphyrinogenIII + 4 CO2 | cytosol | 4.1.1.37 | mthd:A3224_01095 or cyq:Q91_0062 or chj:NCTC10426_00793 | -
Coproporphyrinogen Iii Oxidase | O2 + 2 H+ + CoproporphyrinogenIII -> ProtoporphyrinogenIX + 2 H2O + 2 CO2 | cytosol | 1.3.3.3 | chj:NCTC10426_02102 | -
protoporphyrinogen IX:menaquinone oxidoreductase | 3 mql7 + ProtoporphyrinogenIX <-> 3 Menaquinol + Protoporphyrin | cytosol | 1.3.5.3 | sgoe:A8O29_021470 | -
Magnesium-protoporphyrin IX chelatase | Mg + Protoporphyrin + H2O + ATP <-> Mg-protoporphyrin IX + ADP + Phosphate + 3 H+ | cytosol | 6.6.1.1 | tid:Thein_1998 or mka:MK0192 | -
FCLT | Protoporphyrin + Fe2+ <-> Heme + 2 H+ | cytosol | 4.99.1.1 | chj:NCTC10426_00888 or paur:FGL86_08290 | -
Coproporphyrinogen-Iii:S-Adenosyl-L-Methionine Oxidoreductase(Decarboxylating) | 2 S-Adenosyl-L-methionine + CoproporphyrinogenIII <-> 2 5'-Deoxyadenosine + 2 CO2 + 2 L-Methionine + ProtoporphyrinogenIX | cytosol | 1.3.98.3, 1.3.99.22 | cap:CLDAP_23350 or dno:DNO_0087 or erh:ERH_0486 | -
ATP:cobinamide Cobeta-adenosyltransferase | Cobinamide + ATP <-> Triphosphate + Adenosyl cobinamide | cytosol | 2.5.1.17 | mgm:Mmc1_0537 | -
ATP:cob(I)yrinic acid-a,c-diamide Cobeta-adenosyltransferase | Cob(I)yrinate diamide + ATP <-> Adenosyl cobyrinate diamide + Triphosphate | cytosol | 2.5.1.17 | mgm:Mmc1_0537 | -
Atp:Cob(I)Alamin Co-Beta-Adenosyltransferase | Cbl + ATP <-> Calomide + Triphosphate | cytosol | 2.5.1.17 | mgm:Mmc1_0537 | -

Genes: nmo:Nmlp_3211, chj:NCTC10426_01567, chj:NCTC10426_01566, mthd:A3224_01095, cyq:Q91_0062, chj:NCTC10426_00793, bpsa:BBU_1201, bpl:BURPS1106A_1037, kal:KALB_1452, pth:PTH_0951, fpa:FPR_29210, tid:Thein_1998, mka:MK0192, chj:NCTC10426_02102, sgoe:A8O29_021470, chj:NCTC10426_01755, cpc:Cpar_0221, cap:CLDAP_23350, dno:DNO_0087, erh:ERH_0486, chj:NCTC10426_00888, paur:FGL86_08290, chj:NCTC10426_01222, mmai:sS8_0652, snr:SNOUR_37845, chj:NCTC10426_01754, mgm:Mmc1_0537, phau:PH4a_08120, chj:NCTC10426_01963, kre:GWK63_00375

Subsystem: Porphyrin and chlorophyll metabolism